AGORA2 Lactobacillus vaginalis ATCC 49540: Aminosugar metabolism
Organism: Lactobacillus vaginalis ATCC 49540
9 reactions and 9 genes.
Reactions are grouped by the subsystem they have in other AGORA2 strains.

reaction | equation | compartment | EC | gene rule | PMID
Phosphoacetylglucosamine Mutase | N-acetyl-D-glucosamine 6-phosphate(2-) <-> N-Acetyl-D-glucosamine 1-phosphate | cytoplasm | 5.4.2.3 | g.2018.peg.652 | -
UDP-N-Acetylglucosamine Diphosphorylase | N-Acetyl-D-glucosamine 1-phosphate + H+ + UTP -> Diphosphate + UDP-N-acetyl-alpha-D-glucosamine(2-) | cytoplasm | 2.7.7.23 | 525366.3.1585_5_4.peg | -
UDP-N-acetylglucosamine 2-epimerase | UDP-N-acetyl-alpha-D-glucosamine(2-) <-> UDP-N-acetyl-D-mannosamine | cytoplasm | 5.1.3.14 | g.2018.peg.1538 | -
beta-1,4-N-acetylmannosaminyltransferase | UDP-N-acetyl-D-mannosamine + Undecaprenyl diphospho N-acetyl-glucosamine <-> N-Acetyl-beta-D-mannosaminyl-1,4-N-acetyl-D- glucosaminyldiphosphoundecaprenol + H+ + UDP | cytoplasm | 2.4.1.187 | - | -
UDP-N-acetyl-D-glucosamine 2-epimerase (Hydrolysis) | H2O + UDP-N-acetyl-alpha-D-glucosamine(2-) <-> N-acetyl-D-mannosamine + H+ + UDP | cytoplasm | 3.2.1.183, 5.1.3.14, 5.1.3.7 | g.2018.peg.1538 | -
UDP-N-Acetylglucosamine 4-Epimerase | UDP-N-acetyl-alpha-D-glucosamine(2-) <-> UDP-N-acetyl-D-galactosamine(2-) | cytoplasm | 5.1.3.7 | g.2018.peg.634 or g.2018.peg.358 | -
UDP-N-acetylglucosamine 1-carboxyvinyltransferase (EC 2.5.1.7) | Phosphoenolpyruvate + UDP-N-acetyl-alpha-D-glucosamine(2-) <-> phosphate + UDP-N-acetyl-3-O-(1-carboxyvinyl)-D-glucosamine | cytoplasm | 2.5.1.7 | g.2018.peg.317 or g.2018.peg.389 | -
Glutamine-Fructose-6-Phosphate Transaminase | D-Fructose 6-phosphate + L-glutamine -> D-Glucosamine 6-phosphate + L-glutamate | cytoplasm | 2.6.1.16 | 525366.3.1394.peg | -
UDPgalactopyranose mutase | UDP-D-galactose(2-) -> UDP-D-galacto-1,4-furanose | cytoplasm | 5.4.99.9 | g.2018.peg.1223 | -